A KEGG organism pathway
Organism: Capnocytophaga sp. FDAARGOS_737 (Prokaryotes > Bacteria > Bacteroidota > Capnocytophaga)
Genes are placed on KEGG's reference pathway by orthology. The organism may not use every step.
Only part of this genome's gene assignments is listed here.

Reaction sequence 1
Step 1: Pantothenate => D-4'-Phosphopantothenate. ATP + Pantothenate <=> ADP + D-4'-Phosphopantothenate (R03018, EC 2.7.1.33). Catalysed by type III pantothenate kinase: FOC45_00890.
Step 2: D-4'-Phosphopantothenate => (R)-4'-Phosphopantothenoyl-L-cysteine. CTP + D-4'-Phosphopantothenate + L-Cysteine <=> CMP + Diphosphate + (R)-4'-Phosphopantothenoyl-L-cysteine (R04231, EC 6.3.2.5). Catalysed by phosphopantothenoylcysteine decarboxylase / phosphopantothenate---cysteine ligase: coaBC (FOC45_02770).
Step 3: (R)-4'-Phosphopantothenoyl-L-cysteine => Pantetheine 4'-phosphate. (R)-4'-Phosphopantothenoyl-L-cysteine <=> Pantetheine 4'-phosphate + CO2 (R03269, EC 4.1.1.36). Catalysed by phosphopantothenoylcysteine decarboxylase / phosphopantothenate---cysteine ligase: coaBC.
Step 4: Pantetheine 4'-phosphate => Dephospho-CoA. ATP + Pantetheine 4'-phosphate <=> Diphosphate + Dephospho-CoA (R03035, EC 2.7.7.3). Catalysed by pantetheine-phosphate adenylyltransferase: coaD (FOC45_07940).
Step 5: Dephospho-CoA => CoA. ATP + Dephospho-CoA <=> ADP + CoA (R00130, EC 2.7.1.24). Catalysed by dephospho-CoA kinase: FOC45_09895.

Reaction sequence 2
Step 1: Pimeloyl-[acyl-carrier protein] => 8-Amino-7-oxononanoate. Pimeloyl-[acyl-carrier protein] + L-Alanine <=> 8-Amino-7-oxononanoate + Acyl-carrier protein + CO2 (R10124, EC 2.3.1.47). Catalysed by 8-amino-7-oxononanoate synthase: FOC45_08585.
Step 2: New starting compound: Pimeloyl-CoA => 8-Amino-7-oxononanoate. Pimeloyl-CoA + L-Alanine <=> 8-Amino-7-oxononanoate + CoA + CO2 (R03210, EC 2.3.1.47). Catalysed by 8-amino-7-oxononanoate synthase: FOC45_08585.
Step 3: 8-Amino-7-oxononanoate => 7,8-Diaminononanoate. S-Adenosyl-L-methionine + 8-Amino-7-oxononanoate <=> S-Adenosyl-4-methylthio-2-oxobutanoate + 7,8-Diaminononanoate (R03231, EC 2.6.1.62). Catalysed by adenosylmethionine---8-amino-7-oxononanoate aminotransferase: bioA (FOC45_05200).
Step 4: 7,8-Diaminononanoate => Dethiobiotin. ATP + 7,8-Diaminononanoate + CO2 <=> ADP + Orthophosphate + Dethiobiotin (R03182, EC 6.3.3.3). Catalysed by dethiobiotin synthetase: bioD (FOC45_08000).
Step 5: Dethiobiotin => Biotin. Dethiobiotin + Sulfur donor + 2 S-Adenosyl-L-methionine + 2 e- + 2 H+ <=> Biotin + 2 L-Methionine + 2 5'-Deoxyadenosine (R01078, EC 2.8.1.6). Catalysed by biotin synthase: bioB (FOC45_01360).

Reaction sequence 3
Step 1: Tetrahydrofolate => 5,10-Methylenetetrahydrofolate. 5,10-Methylenetetrahydrofolate + Glycine + H2O <=> Tetrahydrofolate + L-Serine (R00945, EC 2.1.2.1). Catalysed by glycine hydroxymethyltransferase: FOC45_08295.
Step 2: 5,10-Methylenetetrahydrofolate <=> 5,10-Methenyltetrahydrofolate. 5,10-Methylenetetrahydrofolate + NADP+ <=> 5,10-Methenyltetrahydrofolate + NADPH (R01220, EC 1.5.1.5). Catalysed by methylenetetrahydrofolate dehydrogenase (NADP+) / methenyltetrahydrofolate cyclohydrolase: folD (FOC45_04015).
Step 3: 5,10-Methenyltetrahydrofolate <=> 10-Formyltetrahydrofolate. 5,10-Methenyltetrahydrofolate + H2O <=> 10-Formyltetrahydrofolate + H+ (R01655, EC 3.5.4.9). Catalysed by methylenetetrahydrofolate dehydrogenase (NADP+) / methenyltetrahydrofolate cyclohydrolase: folD.
Step 4: 10-Formyltetrahydrofolate => Tetrahydrofolate. Tetrahydrofolate + Formate + ATP <=> ADP + Orthophosphate + 10-Formyltetrahydrofolate (R00943, EC 6.3.4.3). Catalysed by formate--tetrahydrofolate ligase: FOC45_01460.

Reaction sequence 4
Step 1: Octanoyl-[acp] => [Lipoyl-carrier protein E2]-N6-octanoyl-L-lysine. Octanoyl-[acp] + Lipoyl-carrier protein E2 <=> [Lipoyl-carrier protein E2]-N6-octanoyl-L-lysine + Acyl-carrier protein (R12427, EC 2.3.1.181). Catalysed by lipoyl(octanoyl) transferase: lipB (FOC45_07805).
Step 2: [Lipoyl-carrier protein E2]-N6-octanoyl-L-lysine => Enzyme N6-(dihydrolipoyl)lysine. [Lipoyl-carrier protein E2]-N6-octanoyl-L-lysine + [Fe-S] cluster scaffold protein carrying a [4Fe-4S]2+ cluster + 2 S-Adenosyl-L-methionine + 2 Reduced [2Fe-2S] ferredoxin + 8 H+ <=> Enzyme N6-(dihydrolipoyl)lysine + [Fe-S] cluster scaffold protein + 2 Hydrogen sulfide + 4 Fe2+ + 2 L-Methionine + 2 5'-Deoxyadenosine + 2 Oxidized [2Fe-2S] ferredoxin (R12423, EC 2.8.1.8). Catalysed by lipoyl synthase: lipA (FOC45_03945).
Step 3: From the substrate of step 1: Octanoyl-[acp] => [Glycine cleavage system H]-N6-octanoyl-L-lysine. Octanoyl-[acp] + Glycine cleavage system H <=> [Glycine cleavage system H]-N6-octanoyl-L-lysine + Acyl-carrier protein (R12428, EC 2.3.1.181). Catalysed by lipoyl(octanoyl) transferase: lipB.
Step 4: [Glycine cleavage system H]-N6-octanoyl-L-lysine => Dihydrolipoylprotein. [Glycine cleavage system H]-N6-octanoyl-L-lysine + [Fe-S] cluster scaffold protein carrying a [4Fe-4S]2+ cluster + 2 S-Adenosyl-L-methionine + 2 Reduced [2Fe-2S] ferredoxin + 8 H+ <=> Dihydrolipoylprotein + [Fe-S] cluster scaffold protein + 2 Hydrogen sulfide + 4 Fe2+ + 2 L-Methionine + 2 5'-Deoxyadenosine + 2 Oxidized [2Fe-2S] ferredoxin (R12424, EC 2.8.1.8). Catalysed by lipoyl synthase: lipA.

Reaction sequence 5 (genes listed for only part of it)
Step 1: GTP => 2,5-Diamino-6-(5-phospho-D-ribosylamino)pyrimidin-4(3H)-one. GTP + 4 H2O <=> Formate + 2,5-Diamino-6-(5-phospho-D-ribosylamino)pyrimidin-4(3H)-one + 2 Orthophosphate (R00425, EC 3.5.4.25). Catalysed by 3,4-dihydroxy 2-butanone 4-phosphate synthase / GTP cyclohydrolase II: ribB (FOC45_05865).
Step 2: 2,5-Diamino-6-(5-phospho-D-ribosylamino)pyrimidin-4(3H)-one => 5-Amino-6-(5'-phosphoribosylamino)uracil. 2,5-Diamino-6-(5-phospho-D-ribosylamino)pyrimidin-4(3H)-one + H2O <=> 5-Amino-6-(5'-phosphoribosylamino)uracil + Ammonia (R03459, EC 3.5.4.26). Catalysed by diaminohydroxyphosphoribosylaminopyrimidine deaminase / 5-amino-6-(5-phosphoribosylamino)uracil reductase: ribD (FOC45_10810).
Step 3: 5-Amino-6-(5'-phosphoribosylamino)uracil => 5-Amino-6-(5'-phospho-D-ribitylamino)uracil. 5-Amino-6-(5'-phospho-D-ribitylamino)uracil + NADP+ <=> 5-Amino-6-(5'-phosphoribosylamino)uracil + NADPH + H+ (R03458, EC 1.1.1.193). Catalysed by diaminohydroxyphosphoribosylaminopyrimidine deaminase / 5-amino-6-(5-phosphoribosylamino)uracil reductase: ribD.
Step 4: 5-Amino-6-(5'-phospho-D-ribitylamino)uracil => 5-Amino-6-(1-D-ribitylamino)uracil. Reaction R07280.
Step 5: New starting compound: D-Ribulose 5-phosphate => L-3,4-Dihydroxybutan-2-one 4-phosphate. D-Ribulose 5-phosphate <=> L-3,4-Dihydroxybutan-2-one 4-phosphate + Formate (R07281, EC 4.1.99.12). Catalysed by 3,4-dihydroxy 2-butanone 4-phosphate synthase / GTP cyclohydrolase II: ribB.
Step 6: 5-Amino-6-(1-D-ribitylamino)uracil + L-3,4-Dihydroxybutan-2-one 4-phosphate => 6,7-Dimethyl-8-(D-ribityl)lumazine. 5-Amino-6-(1-D-ribitylamino)uracil + L-3,4-Dihydroxybutan-2-one 4-phosphate <=> 6,7-Dimethyl-8-(D-ribityl)lumazine + 2 H2O + Orthophosphate (R04457, EC 2.5.1.78). Catalysed by 6,7-dimethyl-8-ribityllumazine synthase: FOC45_01925.
Step 7: 6,7-Dimethyl-8-(D-ribityl)lumazine => Riboflavin. 2 6,7-Dimethyl-8-(D-ribityl)lumazine <=> Riboflavin + 5-Amino-6-(1-D-ribitylamino)uracil (R00066, EC 2.5.1.9). Catalysed by riboflavin synthase: FOC45_01730.
Step 8: Riboflavin => FMN. ATP + Riboflavin <=> ADP + FMN (R00549, EC 2.7.1.26). Catalysed by riboflavin kinase / FMN adenylyltransferase: FOC45_07925.
Step 9: FMN => FAD. ATP + FMN <=> Diphosphate + FAD (R00161, EC 2.7.7.2). Catalysed by riboflavin kinase / FMN adenylyltransferase: FOC45_07925.

Reaction sequence 6 (genes listed for only part of it)
Step 1: L-Glutamate => L-Glutamyl-tRNA(Glu). tRNA(Glu) + L-Glutamate + ATP <=> L-Glutamyl-tRNA(Glu) + Diphosphate + AMP (R05578, EC 6.1.1.17). Catalysed by glutamyl-tRNA synthetase: FOC45_06755.
Step 2: L-Glutamyl-tRNA(Glu) => (S)-4-Amino-5-oxopentanoate. L-Glutamyl-tRNA(Glu) + NADPH + H+ <=> (S)-4-Amino-5-oxopentanoate + tRNA(Glu) + NADP+ (R04109, EC 1.2.1.70). Catalysed by glutamyl-tRNA reductase: hemA (FOC45_08790).
Step 3: (S)-4-Amino-5-oxopentanoate => 5-Aminolevulinate. 5-Aminolevulinate <=> (S)-4-Amino-5-oxopentanoate (R02272, EC 5.4.3.8). Catalysed by glutamate-1-semialdehyde 2,1-aminomutase: hemL (FOC45_11580).
Step 4: 5-Aminolevulinate => Porphobilinogen. 2 5-Aminolevulinate <=> Porphobilinogen + 2 H2O (R00036, EC 4.2.1.24). Catalysed by porphobilinogen synthase: hemB (FOC45_01295).
Step 5: Porphobilinogen => Hydroxymethylbilane. Reaction R00084.
Step 6: Hydroxymethylbilane => Uroporphyrinogen III. Hydroxymethylbilane <=> Uroporphyrinogen III + H2O (R03165, EC 4.2.1.75). Catalysed by uroporphyrinogen-III synthase: FOC45_00160, FOC45_01850.
Step 7: Uroporphyrinogen III => Coproporphyrinogen III. Uroporphyrinogen III <=> Coproporphyrinogen III + 4 CO2 (R03197, EC 4.1.1.37). Catalysed by uroporphyrinogen decarboxylase: hemE (FOC45_04005).
Step 8: Coproporphyrinogen III => Protoporphyrinogen IX. Coproporphyrinogen III + 2 S-Adenosyl-L-methionine <=> Protoporphyrinogen IX + 2 CO2 + 2 L-Methionine + 2 5'-Deoxyadenosine (R06895, EC 1.3.98.3). Catalysed by oxygen-independent coproporphyrinogen III oxidase: hemN (FOC45_04835).
Step 9: Protoporphyrinogen IX => Protoporphyrin. Reaction R03222 or R09489 or R12605.
Step 10: Protoporphyrin => Heme. Protoporphyrin + Fe2+ <=> Heme + 2 H+ (R00310, EC 4.98.1.1). Catalysed by protoporphyrin/coproporphyrin ferrochelatase: FOC45_09555.

Reaction sequence 7 (genes listed for only part of it)
Step 1: Malonyl-[acyl-carrier protein] => Malonyl-[acp] methyl ester. Reaction R09543.
Step 2: Malonyl-[acp] methyl ester => 3-Ketoglutaryl-[acp] methyl ester. Malonyl-[acp] methyl ester + Malonyl-[acyl-carrier protein] <=> 3-Ketoglutaryl-[acp] methyl ester + CO2 + Acyl-carrier protein (R10115, EC 2.3.1.179, 2.3.1.41). Catalysed by 3-oxoacyl-[acyl-carrier-protein] synthase I: FOC45_10350, FOC45_11185; 3-oxoacyl-[acyl-carrier-protein] synthase II: fabF (FOC45_09390), FOC45_09405, FOC45_10505.
Step 3: 3-Ketoglutaryl-[acp] methyl ester => 3-Hydroxyglutaryl-[acp] methyl ester. 3-Ketoglutaryl-[acp] methyl ester + NADPH + H+ <=> 3-Hydroxyglutaryl-[acp] methyl ester + NADP+ (R10116, EC 1.1.1.100). Catalysed by 3-oxoacyl-[acyl-carrier protein] reductase: fabG (FOC45_02785), fabG (FOC45_10830).
Step 4: 3-Hydroxyglutaryl-[acp] methyl ester => Enoylglutaryl-[acp] methyl ester. 3-Hydroxyglutaryl-[acp] methyl ester <=> Enoylglutaryl-[acp] methyl ester + H2O (R10117, EC 4.2.1.59). Catalysed by 3-hydroxyacyl-[acyl-carrier-protein] dehydratase: FOC45_07525.
Step 5: Enoylglutaryl-[acp] methyl ester => Glutaryl-[acp] methyl ester. Enoylglutaryl-[acp] methyl ester + NADPH + H+ <=> Glutaryl-[acp] methyl ester + NADP+ (R10118, EC 1.3.1.10). Catalysed by enoyl-[acyl-carrier protein] reductase I: FOC45_02685.
Step 6: Glutaryl-[acp] methyl ester => 3-Ketopimeloyl-[acp] methyl ester. Glutaryl-[acp] methyl ester + Malonyl-[acyl-carrier protein] <=> 3-Ketopimeloyl-[acp] methyl ester + CO2 + Acyl-carrier protein (R10119, EC 2.3.1.179, 2.3.1.41). Catalysed by 3-oxoacyl-[acyl-carrier-protein] synthase I: FOC45_10350, FOC45_11185; 3-oxoacyl-[acyl-carrier-protein] synthase II: fabF, FOC45_09405, FOC45_10505.
Step 7: 3-Ketopimeloyl-[acp] methyl ester => 3-Hydroxypimeloyl-[acp] methyl ester. 3-Ketopimeloyl-[acp] methyl ester + NADPH + H+ <=> 3-Hydroxypimeloyl-[acp] methyl ester + NADP+ (R10120, EC 1.1.1.100). Catalysed by 3-oxoacyl-[acyl-carrier protein] reductase: fabG.
Step 8: 3-Hydroxypimeloyl-[acp] methyl ester => Enoylpimeloyl-[acp] methyl ester. 3-Hydroxypimeloyl-[acp] methyl ester <=> Enoylpimeloyl-[acp] methyl ester + H2O (R10121, EC 4.2.1.59). Catalysed by 3-hydroxyacyl-[acyl-carrier-protein] dehydratase: FOC45_07525.
Step 9: Enoylpimeloyl-[acp] methyl ester => Pimeloyl-[acyl-carrier protein] methyl ester. Enoylpimeloyl-[acp] methyl ester + NADPH + H+ <=> Pimeloyl-[acyl-carrier protein] methyl ester + NADP+ (R10122, EC 1.3.1.10). Catalysed by enoyl-[acyl-carrier protein] reductase I: FOC45_02685.
Step 10: Pimeloyl-[acyl-carrier protein] methyl ester => Pimeloyl-[acyl-carrier protein]. Reaction R09725.

Reaction sequence 8 (genes listed for only part of it)
Step 1: GTP => Formamidopyrimidine nucleoside triphosphate. GTP + H2O <=> Formamidopyrimidine nucleoside triphosphate (R00428, EC 3.5.4.16). Catalysed by GTP cyclohydrolase IA: folE (FOC45_06400).
Step 2: Formamidopyrimidine nucleoside triphosphate => 2,5-Diaminopyrimidine nucleoside triphosphate. Formamidopyrimidine nucleoside triphosphate + H2O <=> 2,5-Diaminopyrimidine nucleoside triphosphate + Formate (R05046, EC 3.5.4.16). Catalysed by GTP cyclohydrolase IA: folE.
Step 3: 2,5-Diaminopyrimidine nucleoside triphosphate <=> 2,5-Diamino-6-(5'-triphosphoryl-3',4'-trihydroxy-2'-oxopentyl)-amino-4-oxopyrimidine (R05048, EC 3.5.4.16). Catalysed by GTP cyclohydrolase IA: folE.
Step 4: 2,5-Diamino-6-(5'-triphosphoryl-3',4'-trihydroxy-2'-oxopentyl)-amino-4-oxopyrimidine => 7,8-Dihydroneopterin 3'-triphosphate. 7,8-Dihydroneopterin 3'-triphosphate + H2O <=> 2,5-Diamino-6-(5'-triphosphoryl-3',4'-trihydroxy-2'-oxopentyl)-amino-4-oxopyrimidine (R04639, EC 3.5.4.16). Catalysed by GTP cyclohydrolase IA: folE.
Step 5: 7,8-Dihydroneopterin 3'-triphosphate => Dihydroneopterin phosphate. Reaction R04638.
Step 6: Dihydroneopterin phosphate => 7,8-Dihydroneopterin. Reaction R04621.
* Alternative to steps 5-6: 7,8-Dihydroneopterin 3'-triphosphate => 7,8-Dihydroneopterin. 7,8-Dihydroneopterin 3'-triphosphate + 3 H2O <=> 7,8-Dihydroneopterin + 3 Orthophosphate (R04620, EC 3.1.3.1). Catalysed by alkaline phosphatase: FOC45_01705.
Step 7: 7,8-Dihydroneopterin => 6-(Hydroxymethyl)-7,8-dihydropterin. 7,8-Dihydroneopterin <=> Glycolaldehyde + 6-(Hydroxymethyl)-7,8-dihydropterin (R03504, EC 4.1.2.25). Catalysed by 7,8-dihydroneopterin aldolase/epimerase/oxygenase: folB (FOC45_10860).
Step 8: 6-(Hydroxymethyl)-7,8-dihydropterin => 6-Hydroxymethyl-7,8-dihydropterin diphosphate. Reaction R03503.
Step 9: From the product of step 7: 6-(Hydroxymethyl)-7,8-dihydropterin => Dihydropteroate. 6-(Hydroxymethyl)-7,8-dihydropterin + 4-Aminobenzoate <=> Dihydropteroate + H2O (R03066, EC 2.5.1.15). Catalysed by dihydropteroate synthase: folP (FOC45_03970).
Step 10: From the product of step 8: 6-Hydroxymethyl-7,8-dihydropterin diphosphate => Dihydropteroate. 6-Hydroxymethyl-7,8-dihydropterin diphosphate + 4-Aminobenzoate <=> Diphosphate + Dihydropteroate (R03067, EC 2.5.1.15). Catalysed by dihydropteroate synthase: folP.
Step 11: Dihydropteroate => Dihydrofolate. ATP + Dihydropteroate + L-Glutamate <=> ADP + Orthophosphate + Dihydrofolate (R02237, EC 6.3.2.12, 6.3.2.17). Catalysed by dihydrofolate synthase / folylpolyglutamate synthase: FOC45_07330.
Step 12: Dihydrofolate <=> Tetrahydrofolate. Tetrahydrofolate + NAD+ <=> Dihydrofolate + NADH + H+ (R00936, EC 1.5.1.3). Catalysed by dihydrofolate reductase: FOC45_09245. Alternatively: Tetrahydrofolate + NADP+ <=> Dihydrofolate + NADPH + H+ (R00939, EC 1.5.1.3). Catalysed by dihydrofolate reductase: FOC45_09245.

Reaction sequence 9
Step 1: L-Glutamine => Carbamoyl phosphate. 2 ATP + L-Glutamine + HCO3- + H2O <=> 2 ADP + Orthophosphate + L-Glutamate + Carbamoyl phosphate (R00575, EC 6.3.5.5). Catalysed by carbamoyl-phosphate synthase large subunit: carB (FOC45_08030); carbamoyl-phosphate synthase small subunit: carA (FOC45_02200).
Step 2: Carbamoyl phosphate => N-Carbamoyl-L-aspartate. Carbamoyl phosphate + L-Aspartate <=> Orthophosphate + N-Carbamoyl-L-aspartate (R01397, EC 2.1.3.2). Catalysed by aspartate carbamoyltransferase catalytic subunit: FOC45_02310.
Step 3: N-Carbamoyl-L-aspartate => (S)-Dihydroorotate. (S)-Dihydroorotate + H2O <=> N-Carbamoyl-L-aspartate (R01993, EC 3.5.2.3). Catalysed by dihydroorotase: FOC45_00175, FOC45_05055.
Step 4: (S)-Dihydroorotate => Orotate. (S)-Dihydroorotate + Quinone <=> Orotate + Hydroquinone (R01868, EC 1.3.5.2). Catalysed by dihydroorotate dehydrogenase: FOC45_05955.
Step 5: Orotate + 5-Phospho-alpha-D-ribose 1-diphosphate => Orotidine 5'-phosphate. Orotidine 5'-phosphate + Diphosphate <=> Orotate + 5-Phospho-alpha-D-ribose 1-diphosphate (R01870, EC 2.4.2.10). Catalysed by orotate phosphoribosyltransferase: FOC45_05145.
Step 6: Orotidine 5'-phosphate => UMP. Orotidine 5'-phosphate <=> UMP + CO2 (R00965, EC 4.1.1.23). Catalysed by orotidine-5'-phosphate decarboxylase: pyrF (FOC45_03670).

Reaction sequence 10 (genes listed for only part of it)
Step 1: Chorismate <=> Isochorismate. Reaction R01717.
Step 2: Isochorismate => 2-Succinyl-5-enolpyruvyl-6-hydroxy-3-cyclohexene-1-carboxylate. Isochorismate + 2-Oxoglutarate <=> 2-Succinyl-5-enolpyruvyl-6-hydroxy-3-cyclohexene-1-carboxylate + CO2 (R08165, EC 2.2.1.9). Catalysed by 2-succinyl-5-enolpyruvyl-6-hydroxy-3-cyclohexene-1-carboxylate synthase: menD (FOC45_03830).
Step 3: 2-Succinyl-5-enolpyruvyl-6-hydroxy-3-cyclohexene-1-carboxylate => (1R,6R)-6-Hydroxy-2-succinylcyclohexa-2,4-diene-1-carboxylate. Reaction R08166.
Step 4: (1R,6R)-6-Hydroxy-2-succinylcyclohexa-2,4-diene-1-carboxylate => 2-Succinylbenzoate. Reaction R04031.
Step 5: 2-Succinylbenzoate => 2-Succinylbenzoyl-CoA. ATP + 2-Succinylbenzoate + CoA <=> AMP + Diphosphate + 2-Succinylbenzoyl-CoA (R04030, EC 6.2.1.26). Catalysed by o-succinylbenzoate---CoA ligase: FOC45_08225.
Step 6: 2-Succinylbenzoyl-CoA => 1,4-Dihydroxy-2-naphthoyl-CoA. 2-Succinylbenzoyl-CoA <=> 1,4-Dihydroxy-2-naphthoyl-CoA + H2O (R07263, EC 4.1.3.36). Catalysed by naphthoate synthase: FOC45_10380.
Step 7: 1,4-Dihydroxy-2-naphthoyl-CoA => 1,4-Dihydroxy-2-naphthoate. 1,4-Dihydroxy-2-naphthoyl-CoA + H2O <=> 1,4-Dihydroxy-2-naphthoate + CoA (R07262, EC 3.1.2.28). Catalysed by 1,4-dihydroxy-2-naphthoyl-CoA hydrolase: FOC45_03720.
Step 8: 1,4-Dihydroxy-2-naphthoate + all-trans-Polyprenyl diphosphate => Demethylmenaquinol. all-trans-Polyprenyl diphosphate + 1,4-Dihydroxy-2-naphthoate <=> Demethylmenaquinol + Diphosphate + CO2 (R10757, EC 2.5.1.74). Catalysed by 1,4-dihydroxy-2-naphthoate polyprenyltransferase: menA (FOC45_10480).
Step 9: Demethylmenaquinol => Menaquinol. Demethylmenaquinol + S-Adenosyl-L-methionine <=> Menaquinol + S-Adenosyl-L-homocysteine (R09736, EC 2.1.1.163). Catalysed by demethylmenaquinone methyltransferase / 2-methoxy-6-polyprenyl-1,4-benzoquinol methylase: ubiE (FOC45_04315).

Reaction sequence 11 (genes listed for only part of it)
Step 1: L-Valine <=> 3-Methyl-2-oxobutanoic acid. L-Valine + 2-Oxoglutarate <=> 3-Methyl-2-oxobutanoic acid + L-Glutamate (R01214, EC 2.6.1.42). Catalysed by branched-chain amino acid aminotransferase: FOC45_00560, FOC45_02940.
Step 2: 3-Methyl-2-oxobutanoic acid => 2-Dehydropantoate. 5,10-Methylenetetrahydrofolate + 3-Methyl-2-oxobutanoic acid + H2O <=> Tetrahydrofolate + 2-Dehydropantoate (R01226, EC 2.1.2.11). Catalysed by 3-methyl-2-oxobutanoate hydroxymethyltransferase: panB (FOC45_02555).
Step 3: 2-Dehydropantoate => (R)-Pantoate. Reaction R02472.
Step 4: New starting compound: L-Aspartate => beta-Alanine. L-Aspartate <=> beta-Alanine + CO2 (R00489, EC 4.1.1.11). Catalysed by aspartate 1-decarboxylase: FOC45_07235.
Step 5: (R)-Pantoate + beta-Alanine => Pantothenate. ATP + (R)-Pantoate + beta-Alanine <=> AMP + Diphosphate + Pantothenate (R02473, EC 6.3.2.1). Catalysed by pantoate--beta-alanine ligase: FOC45_02805.

Reaction sequence 12 (genes listed for only part of it)
Step 1: GTP => (8S)-3',8-Cyclo-7,8-dihydroguanosine 5'-triphosphate. GTP + S-Adenosyl-L-methionine + Reduced acceptor <=> (8S)-3',8-Cyclo-7,8-dihydroguanosine 5'-triphosphate + 5'-Deoxyadenosine + L-Methionine + Acceptor (R09394, EC 4.1.99.22). Catalysed by GTP 3',8-cyclase: moaA (FOC45_06330).
Step 2: (8S)-3',8-Cyclo-7,8-dihydroguanosine 5'-triphosphate => Precursor Z. (8S)-3',8-Cyclo-7,8-dihydroguanosine 5'-triphosphate + H2O <=> Precursor Z + Diphosphate (R11372, EC 4.6.1.17). Catalysed by cyclic pyranopterin monophosphate synthase: FOC45_06010.
Step 3: Precursor Z => Molybdopterin. Precursor Z + 2 Thiocarboxy-[sulfur-carrier protein] <=> Molybdopterin + 2 Sulfur-carrier protein (R09395, EC 2.8.1.12). Catalysed by molybdopterin synthase catalytic subunit: FOC45_06015.
Step 4: Molybdopterin => Adenylated molybdopterin. Reaction R09726.
Step 5: Adenylated molybdopterin => Molybdoenzyme molybdenum cofactor. Adenylated molybdopterin + Molybdate <=> Molybdoenzyme molybdenum cofactor + AMP + H2O (R09735, EC 2.10.1.1). Catalysed by molybdopterin molybdotransferase: FOC45_06380.

Reaction sequence 13 (genes listed for only part of it)
Step 1: IMP => N6-(1,2-Dicarboxyethyl)-AMP. GTP + IMP + L-Aspartate <=> GDP + Orthophosphate + N6-(1,2-Dicarboxyethyl)-AMP (R01135, EC 6.3.4.4). Catalysed by adenylosuccinate synthase: FOC45_08610.
Step 2: N6-(1,2-Dicarboxyethyl)-AMP => AMP. N6-(1,2-Dicarboxyethyl)-AMP <=> Fumarate + AMP (R01083, EC 4.3.2.2). Catalysed by adenylosuccinate lyase: purB (FOC45_09810).
Step 3: AMP => ADP. ATP + AMP <=> 2 ADP (R00127, EC 2.7.4.3). Catalysed by adenylate kinase: FOC45_11320.
Step 4: ADP => ATP. Reaction R00331.

Reaction sequence 14 (genes listed for only part of it)
Step 1: UMP <=> UDP. ATP + UMP <=> ADP + UDP (R00158, EC 2.7.4.22). Catalysed by uridylate kinase: FOC45_03890.
Step 2: UDP <=> UTP. Reaction R00156.
Step 3: UTP => CTP. ATP + UTP + Ammonia <=> ADP + Orthophosphate + CTP (R00571, EC 6.3.4.2). Catalysed by CTP synthase: FOC45_04120. Alternatively: ATP + UTP + L-Glutamine + H2O <=> ADP + Orthophosphate + CTP + L-Glutamate (R00573, EC 6.3.4.2). Catalysed by CTP synthase: FOC45_04120.
Step 4: CTP <=> CDP. Reaction R00570.

Further reactions
* Uroporphyrinogen III => Precorrin 2. 2 S-Adenosyl-L-methionine + Uroporphyrinogen III <=> 2 S-Adenosyl-L-homocysteine + Precorrin 2 (R03194, EC 2.1.1.107). Catalysed by uroporphyrin-III C-methyltransferase: FOC45_05980.
* Hydrogenobyrinate a,c diamide => Cob(II)yrinate a,c diamide. Hydrogenobyrinate a,c diamide + Cobalt ion + ATP + H2O <=> Cob(II)yrinate a,c diamide + Orthophosphate + ADP + H+ (R05227, EC 6.6.1.2). Catalysed by cobaltochelatase CobN: FOC45_01150.
* Thiamin monophosphate => Thiamin diphosphate. ATP + Thiamin monophosphate <=> ADP + Thiamin diphosphate (R00617, EC 2.7.4.16). Catalysed by thiamine-monophosphate kinase: thiL (FOC45_01710).
* 2-Methoxy-6-all-trans-polyprenyl-1,4-benzoquinol => 5-Methoxy-2-methyl-3-(all-trans-polyprenyl)benzene-1,4-diol. S-Adenosyl-L-methionine + 2-Methoxy-6-all-trans-polyprenyl-1,4-benzoquinol <=> S-Adenosyl-L-homocysteine + 5-Methoxy-2-methyl-3-(all-trans-polyprenyl)benzene-1,4-diol (R09737, EC 2.1.1.201). Catalysed by demethylmenaquinone methyltransferase / 2-methoxy-6-polyprenyl-1,4-benzoquinol methylase: ubiE.
* Coproporphyrin III => Fe-coproporphyrin III. Fe-coproporphyrin III + 2 H+ <=> Coproporphyrin III + Fe2+ (R11329, EC 4.99.1.9). Catalysed by protoporphyrin/coproporphyrin ferrochelatase: FOC45_09555.
* Nicotinate D-ribonucleotide => Deamino-NAD+. ATP + Nicotinate D-ribonucleotide <=> Diphosphate + Deamino-NAD+ (R03005, EC 2.7.7.18). Catalysed by nicotinate-nucleotide adenylyltransferase: FOC45_05520.
* Deamino-NAD+ => NAD+. ATP + Deamino-NAD+ + Ammonia <=> AMP + Diphosphate + NAD+ (R00189, EC 6.3.1.5). Catalysed by NAD+ synthase: nadE (FOC45_11175).
* Glycine => Iminoglycine. Glycine + Oxygen <=> Iminoglycine + Hydrogen peroxide (R07463, EC 1.4.3.19). Catalysed by glycine oxidase: FOC45_11300.
* D-Fructose 6-phosphate => D-Mannose 6-phosphate. D-Mannose 6-phosphate <=> D-Fructose 6-phosphate (R00772, EC 5.3.1.8). Catalysed by mannose-6-phosphate isomerase: FOC45_01660.
* UDP-glucose => UDP-glucuronate. UDP-glucose + H2O + 2 NAD+ <=> UDP-glucuronate + 2 NADH + 2 H+ (R00286, EC 1.1.1.22). Catalysed by UDPglucose 6-dehydrogenase: FOC45_00265.
* 2-Oxo-3-hydroxy-4-phosphobutanoate <=> O-Phospho-4-hydroxy-L-threonine. O-Phospho-4-hydroxy-L-threonine + 2-Oxoglutarate <=> 2-Oxo-3-hydroxy-4-phosphobutanoate + L-Glutamate (R05085, EC 2.6.1.52). Catalysed by phosphoserine aminotransferase: serC (FOC45_03100).
* 3-Amino-2-oxopropyl phosphate => Pyridoxine phosphate. 3-Amino-2-oxopropyl phosphate + 1-Deoxy-D-xylulose 5-phosphate <=> Pyridoxine phosphate + Orthophosphate + 2 H2O (R05838, EC 2.6.99.2). Catalysed by pyridoxine 5-phosphate synthase: FOC45_10930.
* Pyridoxine phosphate => Pyridoxal phosphate. Pyridoxine phosphate + Oxygen <=> Hydrogen peroxide + Pyridoxal phosphate (R00278, EC 1.4.3.5). Catalysed by pyridoxamine 5'-phosphate oxidase: pdxH (FOC45_01550).
* Thiamin monophosphate => Thiamine. Thiamin monophosphate + H2O <=> Thiamine + Orthophosphate (R02135, EC 3.1.3.1). Catalysed by alkaline phosphatase: FOC45_01705.
* 8-Amino-7-(carboxyamino)nonanoate => Dethiobiotin. 8-Amino-7-(carboxyamino)nonanoate + ATP <=> Dethiobiotin + ADP + Orthophosphate (R12934, EC 6.3.3.3). Catalysed by dethiobiotin synthetase: bioD.
* Chorismate => 4-Amino-4-deoxychorismate. Chorismate + L-Glutamine <=> 4-Amino-4-deoxychorismate + L-Glutamate (R01716, EC 2.6.1.85). Catalysed by para-aminobenzoate synthetase component I: FOC45_03325.
* 4-Amino-4-deoxychorismate => 4-Aminobenzoate. 4-Amino-4-deoxychorismate <=> 4-Aminobenzoate + Pyruvate (R05553, EC 4.1.3.38). Catalysed by 4-amino-4-deoxychorismate lyase: FOC45_03330.
* GTP => 7,8-Dihydroneopterin 3'-triphosphate. GTP + H2O <=> 7,8-Dihydroneopterin 3'-triphosphate + Formate (R00424, EC 3.5.4.16). Catalysed by GTP cyclohydrolase IA: folE.
* NAD+ => NADP+. ATP + NAD+ <=> ADP + NADP+ (R00104, EC 2.7.1.23). Catalysed by NAD+ kinase: FOC45_00060.
* Dihydrofolate <=> Folate. Dihydrofolate + NAD+ <=> Folate + NADH + H+ (R02235, EC 1.5.1.3). Catalysed by dihydrofolate reductase: FOC45_09245.
* Folate => Tetrahydrofolate. Tetrahydrofolate + 2 NAD+ <=> Folate + 2 NADH + 2 H+ (R00937, EC 1.5.1.3). Catalysed by dihydrofolate reductase: FOC45_09245.
* Tetrahydrofolate <=> THF-L-glutamate. ATP + Tetrahydrofolate + L-Glutamate <=> ADP + Orthophosphate + THF-L-glutamate (R00942, EC 6.3.2.17). Catalysed by dihydrofolate synthase / folylpolyglutamate synthase: FOC45_07330.
* Folate => Tetrahydrofolate. Tetrahydrofolate + 2 NADP+ <=> Folate + 2 NADPH + 2 H+ (R00940, EC 1.5.1.3). Catalysed by dihydrofolate reductase: FOC45_09245.
* Dihydrofolate <=> Folate. Dihydrofolate + NADP+ <=> Folate + NADPH + H+ (R02236, EC 1.5.1.3). Catalysed by dihydrofolate reductase: FOC45_09245.
* Enzyme N6-(dihydrolipoyl)lysine <=> Enzyme N6-(lipoyl)lysine. Enzyme N6-(dihydrolipoyl)lysine + NAD+ <=> Enzyme N6-(lipoyl)lysine + NADH + H+ (R07618, EC 1.8.1.4). Catalysed by dihydrolipoyl dehydrogenase: lpdA (FOC45_05195), lpdA (FOC45_07765).
* L-Methionine => S-Adenosyl-L-methionine. Orthophosphate + Diphosphate + S-Adenosyl-L-methionine <=> ATP + L-Methionine + H2O (R00177, EC 2.5.1.6). Catalysed by S-adenosylmethionine synthetase: FOC45_07600.
* Nicotinamide => Nicotinate. Nicotinamide + H2O <=> Nicotinate + Ammonia (R01268, EC 3.5.1.19). Catalysed by nicotinamidase/pyrazinamidase: pncA (FOC45_05285).
* Nicotinate => Nicotinate D-ribonucleotide. Nicotinate D-ribonucleotide + Diphosphate + ADP + Orthophosphate <=> Nicotinate + 5-Phospho-alpha-D-ribose 1-diphosphate + ATP + H2O + H+ (R01724, EC 6.3.4.21). Catalysed by nicotinate phosphoribosyltransferase: pncB (FOC45_09010).
* L-Cysteine => [Enzyme]-S-sulfanylcysteine. [Enzyme]-cysteine + L-Cysteine <=> [Enzyme]-S-sulfanylcysteine + L-Alanine (R07460, EC 2.8.1.7). Catalysed by cysteine desulfurase: FOC45_05410.
* 7,8-Dihydrobiopterin => Tetrahydrobiopterin. Tetrahydrobiopterin + NADP+ <=> 7,8-Dihydrobiopterin + NADPH + H+ (R11765, EC 1.5.1.3). Catalysed by dihydrofolate reductase: FOC45_09245.
* THF-polyglutamate <=> THF-polyglutamate. ATP + THF-polyglutamate(n) + L-Glutamate <=> ADP + Orthophosphate + THF-polyglutamate(n+1) (R04241, EC 6.3.2.17). Catalysed by dihydrofolate synthase / folylpolyglutamate synthase: FOC45_07330.

The pathway described above: Biosynthesis of cofactors - Capnocytophaga sp. FDAARGOS_737
KEGG pathway capf01240
Class: Pathway map

Modules complete in this genome
* C1-unit interconversion, prokaryotes (M00140)
* Coenzyme A biosynthesis, pantothenate => CoA (M00120)
* Biotin biosynthesis, pimeloyl-ACP/CoA => biotin (M00123)
* Lipoic acid biosynthesis, plants and bacteria, octanoyl-ACP => dihydrolipoyl-E2/H (M00881)
